One subsystem of KBase model GCF_000724775.3, a genome-scale metabolic model of Lysinibacillus fusiformis: 12 reactions and 15 genes.
The model file names no subsystems; reactions are grouped by the subsystem or pathway that their identifiers have in BiGG, VMH, KEGG or MetaCyc, so a group may be only a fragment of its pathway.

- H2O + Nicotinamide ribonucleotide => Phosphate + N-Ribosylnicotinamide in the cytosol. Nicotinamide ribonucleotide phosphohydrolase (EC 3.1.3.5), encoded by HR49_RS11295 and HR49_RS20805 and HR49_RS16435.
- Phosphate + N-Ribosylnicotinamide <=> H+ + Nicotinamide + Ribose 1-phosphate in the cytosol. N-Ribosylnicotinamide:orthophosphate ribosyltransferase (EC 2.4.2.1), encoded by HR49_RS17405 and deoD [HR49_RS12910] and deoD [HR49_RS14135].
- H2O + Nicotinamide => NH3 + Niacin in the cytosol. Nicotinamide amidohydrolase (EC 3.5.1.19, 3.5.1.4), encoded by HR49_RS22725.
- Phosphate + Nicotinate D-ribonucleoside <=> H+ + Niacin + Ribose 1-phosphate in the cytosol. Nicotinate D-ribonucleoside:orthophosphate ribosyltransferase (EC 2.4.2.1), encoded by HR49_RS17405 and deoD [HR49_RS12910] and deoD [HR49_RS14135].
- PPi + Nicotinate ribonucleotide <=> PRPP + Niacin in the cytosol. Nicotinate D-ribonucleotide:diphosphate phosphoribosyltransferase (EC 2.4.2.11), encoded by HR49_RS22720 and HR49_RS03170.
- H+ + PRPP + Quinolinate => CO2 + PPi + Nicotinate ribonucleotide in the cytosol. Nicotinate-nucleotide:pyrophosphate phosphoribosyltransferase (carboxylating) (EC 2.4.2.19), encoded by nadC [HR49_RS05590].
- H2O + Nicotinate ribonucleotide => Phosphate + Nicotinate D-ribonucleoside in the cytosol. Nicotinate D-ribonucleotide phosphohydrolase (EC 3.1.3.5), encoded by HR49_RS11295 and HR49_RS20805 and HR49_RS16435.
- ATP + Nicotinate ribonucleotide <=> PPi + Deamido-NAD in the cytosol. ATP:nicotinamide-nucleotide adenylyltransferase (EC 2.7.7.1, 2.7.7.18), encoded by nadD [HR49_RS22715] and HR49_RS07610.
- ATP + NH3 + Deamido-NAD => NAD + PPi + AMP + 2 H+ in the cytosol. deamido-NAD+:ammonia ligase (AMP-forming) (EC 6.3.1.5, 6.3.5.1), encoded by nadE [HR49_RS03175].
- ATP + NAD <=> NADP + ADP + H+ in the cytosol. ATP:NAD+ 2'-phosphotransferase (EC 2.7.1.23), encoded by HR49_RS20010.
- O2 + L-Aspartate => H2O2 + H+ + Iminoaspartate in the cytosol. L-aspartate:oxygen oxidoreductase (EC 1.4.3.16), encoded by nadB [HR49_RS05595].
- Glycerone-phosphate + Iminoaspartate => 2 H2O + Phosphate + Quinolinate in the cytosol. glycerone phosphate:iminosuccinate alkyltransferase (cyclizing) (EC 2.5.1.72), encoded by nadA [HR49_RS05585].

Genes: nadA, HR49_RS11295, HR49_RS20805, HR49_RS16435, nadC, HR49_RS22725, nadD, HR49_RS07610, HR49_RS17405, deoD, HR49_RS22720, HR49_RS03170, HR49_RS20010, nadB, nadE

Subsystem: Nicotinate and nicotinamide metabolism